One subsystem of SGB_021 (petemeng/metagenomics-best-practices), a genome-scale metabolic model of an organism or community that the file does not name: 3 reactions and 1 gene.

1. Maltose alpha-D-glucosylmutase, EC 5.4.99.16
   Maltose <=> TRHL  (cytosol)
   Genes: SGB_021__k141_42221_2

2. Maltose alpha-D-glucosylmutase, EC 5.4.99.16
   alpha-Maltose <=> TRHL  (cytosol)
   Genes: SGB_021__k141_42221_2

3. Maltose alpha-D-glucosylmutase, EC 5.4.99.16
   beta-Maltose <=> TRHL  (cytosol)
   Genes: SGB_021__k141_42221_2

Subsystem: trehalose biosynthesis IV